Penicillin and cephalosporin biosynthesis in Polaromonas naphthalenivorans (strain CJ2)
Subsystem of Path2Models BMID000000141582, a genome-scale metabolic model of Polaromonas naphthalenivorans (strain CJ2). It holds 1 reaction and 1 gene.
The model assigns no subsystems; reactions are grouped by the KEGG pathway of their KEGG reaction, so a group may be only a fragment of its pathway. Arrows are two-way because the pipeline did not curate directions.

1. Penicillin hydrolase, EC 3.5.2.6
   H2O + penicillin <=> penicilloic acid  (intracellular)
   Genes: Pnap_0431